# Cardiolipin Biosynthesis CL(16:0/20:0/a-21:0/i-22:0) (SMP0206959)

Organism: Homo sapiens
Category: Metabolite Pathway / Metabolic

## Summary
Cardiolipin (CL) is an important component of the inner mitochondrial membrane where it constitutes about 20% of the total lipid composition. It is essential for the optimal function of numerous enzymes that are involved in mitochondrial energy metabolism (Wikipedia). Cardiolipin biosynthesis occurs mainly in the mitochondria, but there also exists an alternative synthesis route for CDP-diacylglycerol that takes place in the endoplasmic reticulum. This second route may supplement this pathway. All membrane-localized enzymes are coloured dark green in the image. First, dihydroxyacetone phosphate (or glycerone phosphate) from glycolysis is used by the cytosolic enzyme glycerol-3-phosphate dehydrogenase [NAD(+)] to synthesize sn-glycerol 3-phosphate. Second, the mitochondrial outer membrane enzyme glycerol-3-phosphate acyltransferase esterifies an acyl-group to the sn-1 position of sn-glycerol 3-phosphate to form 1-acyl-sn-glycerol 3-phosphate (lysophosphatidic acid or LPA). Third, the enzyme 1-acyl-sn-glycerol-3-phosphate acyltransferase converts LPA into phosphatidic acid (PA or 1,2-diacyl-sn-glycerol 3-phosphate) by esterifying an acyl-group to the sn-2 position of the glycerol backbone. PA is then transferred to the inner mitochondrial membrane to continue cardiolipin synthesis. Fourth, magnesium-dependent phosphatidate cytidylyltransferase catalyzes the conversion of PA into CDP-diacylglycerol. Fifth, CDP-diacylglycerol--glycerol-3-phosphate 3-phosphatidyltransferase synthesizes phosphatidylglycerophosphate (PGP). Sixth, phosphatidylglycerophosphatase and protein-tyrosine phosphatase dephosphorylates PGP to form phosphatidylglycerol (PG). Last, cardiolipin synthase catalyzes the synthesis of cardiolipin by transferring a phosphatidyl group from a second CDP-diacylglycerol to PG. It requires a divalent metal cation cofactor.

## References
PMID 16678169, PMID 21173190, PMID 22409430, PMID 18238778, PMID 24549054, PMID 7772607, PMID 14702039, PMID 17974005